# Cardiolipin Biosynthesis CL(18:2(9Z,12Z)/14:0/14:0/18:4(6Z,9Z,12Z,15Z)) (SMP0294231)

Organism: Mus musculus
Category: Metabolite Pathway / Metabolic

## Summary
Cardiolipin (CL) is an important component of the inner mitochondrial membrane where it constitutes about 20% of the total lipid composition. It is essential for the optimal function of numerous enzymes that are involved in mitochondrial energy metabolism (Wikipedia). Cardiolipin biosynthesis occurs mainly in the mitochondria, but there also exists an alternative synthesis route for CDP-diacylglycerol that takes place in the endoplasmic reticulum. This second route may supplement this pathway. All membrane-localized enzymes are coloured dark green in the image. First, dihydroxyacetone phosphate (or glycerone phosphate) from glycolysis is used by the cytosolic enzyme glycerol-3-phosphate dehydrogenase [NAD(+)] to synthesize sn-glycerol 3-phosphate. Second, the mitochondrial outer membrane enzyme glycerol-3-phosphate acyltransferase esterifies an acyl-group to the sn-1 position of sn-glycerol 3-phosphate to form 1-acyl-sn-glycerol 3-phosphate (lysophosphatidic acid or LPA). Third, the enzyme 1-acyl-sn-glycerol-3-phosphate acyltransferase converts LPA into phosphatidic acid (PA or 1,2-diacyl-sn-glycerol 3-phosphate) by esterifying an acyl-group to the sn-2 position of the glycerol backbone. PA is then transferred to the inner mitochondrial membrane to continue cardiolipin synthesis. Fourth, magnesium-dependent phosphatidate cytidylyltransferase catalyzes the conversion of PA into CDP-diacylglycerol. Fifth, CDP-diacylglycerol--glycerol-3-phosphate 3-phosphatidyltransferase synthesizes phosphatidylglycerophosphate (PGP). Sixth, phosphatidylglycerophosphatase and protein-tyrosine phosphatase dephosphorylates PGP to form phosphatidylglycerol (PG). Last, cardiolipin synthase catalyzes the synthesis of cardiolipin by transferring a phosphatidyl group from a second CDP-diacylglycerol to PG. It requires a divalent metal cation cofactor.

## References
PMID 3027100, PMID 3755721, PMID 3015943, PMID 1721057, PMID 16682971, PMID 16141072